# 2-Oxocarboxylic acid metabolism - Flavobacterium psychrophilum FPG3
KEGG pathway fpo01210
Organism: Flavobacterium psychrophilum FPG3 (Prokaryotes > Bacteria > Bacteroidota > Flavobacterium)
Projected from a reference pathway through KEGG orthologs, so not all of it need apply to this organism.
Only part of this genome's gene assignments is listed here.
Class: Pathway map

Reactions
- Pyruvate => (S)-2-Acetolactate. (S)-2-Acetolactate + CO2 <=> 2 Pyruvate (R00226, EC 2.2.1.6). Catalysed by acetolactate synthase I/III small subunit: FPG3_02365.
- 3-Methyl-2-oxobutanoic acid <=> L-Valine. L-Valine + 2-Oxoglutarate <=> 3-Methyl-2-oxobutanoic acid + L-Glutamate (R01214, EC 2.6.1.42). Catalysed by branched-chain amino acid aminotransferase: FPG3_02380, FPG3_07970, FPG3_09340.
- 2-Oxobutanoate => (S)-2-Aceto-2-hydroxybutanoate. Pyruvate + 2-Oxobutanoate <=> (S)-2-Aceto-2-hydroxybutanoate + CO2 (R08648, EC 2.2.1.6). Catalysed by acetolactate synthase I/III small subunit: FPG3_02365.
- (S)-3-Methyl-2-oxopentanoic acid <=> L-Isoleucine. L-Isoleucine + 2-Oxoglutarate <=> (S)-3-Methyl-2-oxopentanoic acid + L-Glutamate (R02199, EC 2.6.1.42). Catalysed by branched-chain amino acid aminotransferase: FPG3_02380, FPG3_07970, FPG3_09340.
- N-Acetyl-L-glutamate 5-semialdehyde => N-Acetylornithine. N-Acetylornithine + 2-Oxoglutarate <=> N-Acetyl-L-glutamate 5-semialdehyde + L-Glutamate (R02283, EC 2.6.1.11). Catalysed by acetylornithine/N-succinyldiaminopimelate aminotransferase: FPG3_09190.
- Oxaloacetate + Acetyl-CoA => Citrate. Citrate + CoA <=> Acetyl-CoA + H2O + Oxaloacetate (R00351, EC 2.3.3.1). Catalysed by citrate synthase: gltA (FPG3_02960).
- L-Aspartate => 4-Phospho-L-aspartate. ATP + L-Aspartate <=> ADP + 4-Phospho-L-aspartate (R00480, EC 2.7.2.4). Catalysed by aspartate kinase: FPG3_01650.
- 4-Phospho-L-aspartate => L-Aspartate 4-semialdehyde. L-Aspartate 4-semialdehyde + Orthophosphate + NADP+ <=> 4-Phospho-L-aspartate + NADPH + H+ (R02291, EC 1.2.1.11). Catalysed by aspartate-semialdehyde dehydrogenase: FPG3_05050.
- Links 2-Oxoglutarate + L-Phenylalanine and L-Glutamate + Phenylpyruvate. L-Phenylalanine + 2-Oxoglutarate <=> Phenylpyruvate + L-Glutamate (R00694, EC 2.6.1.1). Catalysed by aspartate aminotransferase: FPG3_02165, FPG3_09575.
- Links 2-Oxoglutarate + L-Tyrosine and L-Glutamate + 3-(4-Hydroxyphenyl)pyruvate. L-Tyrosine + 2-Oxoglutarate <=> 3-(4-Hydroxyphenyl)pyruvate + L-Glutamate (R00734, EC 2.6.1.1). Catalysed by aspartate aminotransferase: FPG3_02165, FPG3_09575.
- 2-Oxoglutarate => Succinyl-CoA. 2-Oxoglutarate + CoA + NAD+ <=> Succinyl-CoA + CO2 + NADH + H+ (R08549, EC 1.2.1.105). Catalysed by dihydrolipoyl dehydrogenase: FPG3_05945, FPG3_09370; 2-oxoglutarate dehydrogenase E2 component (dihydrolipoamide succinyltransferase): FPG3_12095.
- 2-Oxoadipate => Glutaryl-CoA. 2-Oxoadipate + CoA + NAD+ <=> Glutaryl-CoA + CO2 + NADH + H+ (R01933, EC 1.2.1.-). Catalysed by dihydrolipoyl dehydrogenase: FPG3_05945, FPG3_09370; 2-oxoglutarate dehydrogenase E2 component (dihydrolipoamide succinyltransferase): FPG3_12095.
- Pyruvate => Acetyl-CoA. Pyruvate + CoA + NAD+ <=> Acetyl-CoA + CO2 + NADH + H+ (R00209, EC 1.2.1.104). Catalysed by pyruvate dehydrogenase E1 component subunit alpha: FPG3_02560; pyruvate dehydrogenase E1 component subunit beta: FPG3_01825; dihydrolipoyl dehydrogenase: FPG3_05945, FPG3_09370; pyruvate dehydrogenase E2 component (dihydrolipoyllysine-residue acetyltransferase): FPG3_02565.
- 3-Methyl-2-oxobutanoic acid => 2-Methylpropanoyl-CoA. 3-Methyl-2-oxobutanoic acid + CoA + NAD+ <=> 2-Methylpropanoyl-CoA + CO2 + NADH + H+ (R01210, EC 1.2.1.25). Catalysed by dihydrolipoyl dehydrogenase: FPG3_05945, FPG3_09370; 2-oxoisovalerate dehydrogenase E1 component: FPG3_10885.
- 2-Oxobutanoate <=> (S)-2-Aminobutanoate. (S)-2-Aminobutanoate + 2-Oxoglutarate <=> 2-Oxobutanoate + L-Glutamate (R10991, EC 2.6.1.42). Catalysed by branched-chain amino acid aminotransferase: FPG3_02380, FPG3_07970, FPG3_09340.
- (S)-3-Methyl-2-oxopentanoic acid => (S)-2-Methylbutanoyl-CoA. (S)-3-Methyl-2-oxopentanoic acid + CoA + NAD+ <=> (S)-2-Methylbutanoyl-CoA + CO2 + NADH + H+ (R03171, EC 1.2.1.25). Catalysed by dihydrolipoyl dehydrogenase: FPG3_05945, FPG3_09370; 2-oxoisovalerate dehydrogenase E1 component: FPG3_10885.
- Oxaloacetate <=> L-Aspartate. L-Aspartate + 2-Oxoglutarate <=> Oxaloacetate + L-Glutamate (R00355, EC 2.6.1.1). Catalysed by aspartate aminotransferase: FPG3_02165, FPG3_09575.
- 4-Methyl-2-oxopentanoate <=> L-Leucine. L-Leucine + 2-Oxoglutarate <=> 4-Methyl-2-oxopentanoate + L-Glutamate (R01090, EC 2.6.1.42). Catalysed by branched-chain amino acid aminotransferase: FPG3_02380, FPG3_07970, FPG3_09340.
- 4-Methyl-2-oxopentanoate => 3-Methylbutanoyl-CoA. 4-Methyl-2-oxopentanoate + CoA + NAD+ <=> 3-Methylbutanoyl-CoA + CO2 + NADH + H+ (R01651, EC 1.2.1.25). Catalysed by dihydrolipoyl dehydrogenase: FPG3_05945, FPG3_09370; 2-oxoisovalerate dehydrogenase E1 component: FPG3_10885.
- Links 2-Oxo-5-methylthiopentanoic acid and Homomethionine. 2-Oxo-5-methylthiopentanoic acid + L-Amino acid <=> Homomethionine + 2-Oxo acid (R08622, EC 2.6.1.-). Catalysed by branched-chain amino acid aminotransferase: FPG3_02380, FPG3_07970, FPG3_09340.
- Links 2-Oxo-6-methylthiohexanoic acid and Dihomomethionine. 2-Oxo-6-methylthiohexanoic acid + L-Amino acid <=> Dihomomethionine + 2-Oxo acid (R08626, EC 2.6.1.-). Catalysed by branched-chain amino acid aminotransferase: FPG3_02380, FPG3_07970, FPG3_09340.

Modules complete in this genome
- Valine/isoleucine biosynthesis, pyruvate => valine / 2-oxobutanoate => isoleucine (M00019)
- Citrate cycle, first carbon oxidation, oxaloacetate => 2-oxoglutarate (M00010)
- Citrate cycle, second carbon oxidation, 2-oxoglutarate => oxaloacetate (M00011)
- Pyruvate oxidation, pyruvate => acetyl-CoA (M00307)
